Ubiquinone and other terpenoid-quinone biosynthesis in Lactiplantibacillus plantarum
Subsystem of Lactobacillus plantarum strain DmCS_001 (Tjmoutinho/Lactobacillus), a genome-scale metabolic model of Lactiplantibacillus plantarum. It holds 7 reactions and 7 genes.
The model file names no subsystems; reactions are grouped by the subsystem or pathway that their identifiers have in BiGG, VMH, KEGG or MetaCyc, so a group may be only a fragment of its pathway.

1. L-Tyrosine:2-oxoglutarate aminotransferase (rxn00527_c), EC 2.6.1.1, 2.6.1.5, 2.6.1.57
   2-Oxoglutarate + L-Tyrosine ⇌ L-Glutamate + p-hydroxyphenylpyruvate  (cytosol)
   Genes: (1590_._143_._peg_._1302 or 1590_._143_._peg_._2812 or 1590_._143_._peg_._31 or 1590_._143_._peg_._33 or 1590_._143_._peg_._650 or 1590_._143_._peg_._651) or 1590_._143_._peg_._2300

2. S-adenosyl-L-methionine:3-(all-trans-octaprenyl)benzene-1,2-diol 2-O-methyltransferase (rxn03395_c), EC 2.1.1.222
   S-Adenosyl-L-methionine + 2-Octaprenyl-6-hydroxyphenol → S-Adenosyl-homocysteine + H+ + 2-Octaprenyl-6-methoxyphenol  (cytosol)

3. rxn03397_c, EC 2.1.1.201
   S-Adenosyl-L-methionine + 2-Octaprenyl-6-methoxy-1,4-benzoquinone → S-Adenosyl-homocysteine + H+ + 2-Octaprenyl-3-methyl-6-methoxy-1,4-benzoquinone  (cytosol)

4. 2-Octaprenyl-3-methyl-6-methoxy-1,4-benzoquinone ,NADPH2:oxygen oxidoreductase (rxn04139_c), EC 1.14.13.-
   NADPH + O2 + H+ + 2-Octaprenyl-3-methyl-6-methoxy-1,4-benzoquinone → H2O + NADP + 2-Octaprenyl-3-methyl-5-hydroxy-6-methoxy-1,4-benzoquinone  (cytosol)

5. 3-demethylubiquinone-9 3-o-methyltransferase (rxn11946_c), EC 2.1.1.64
   S-Adenosyl-L-methionine + 2-Octaprenyl-3-methyl-5-hydroxy-6-methoxy-1,4-benzoquinone → S-Adenosyl-homocysteine + H+ + Ubiquinone-8  (cytosol)

6. all-trans-octaprenyl-diphosphate:4-hydroxybenzoate 3-octaprenyltransferase (rxn03893_c), EC 2.5.1.-, 2.5.1.39
   4-Hydroxybenzoate + Farnesylfarnesylgeraniol → PPi + H+ + 3-Octaprenyl-4-hydroxybenzoate  (cytosol)

7. 3-octaprenyl-4-hydroxybenzoate carboxy-lyase (rxn03393_c), EC 4.1.1.-
   H+ + 3-Octaprenyl-4-hydroxybenzoate → CO2 + 2-Octaprenylphenol  (cytosol)